# O-Antigen nucleotide sugar biosynthesis - Burkholderia cepacia ATCC 25416
KEGG pathway bcep00541
Organism: Burkholderia cepacia ATCC 25416 (Prokaryotes > Bacteria > Betaproteobacteria > Burkholderia)
Derived from the reference map by orthology, which does not show that the pathway is active here.
Class: Metabolism > Glycan biosynthesis and metabolism

[ADP-LDmanHep biosynthesis, sedoheptulose-7P => ADP-LDmanHep (module M00064, complete in this genome)]
1. Sedoheptulose 7-phosphate <=> D-glycero-beta-D-manno-Heptose 7-phosphate (R05645, EC 5.3.1.28). Catalysed by D-sedoheptulose 7-phosphate isomerase: APZ15_05010.
2. D-glycero-beta-D-manno-Heptose 7-phosphate => D-glycero-beta-D-manno-Heptose 1,7-bisphosphate. ATP + D-glycero-beta-D-manno-Heptose 7-phosphate <=> ADP + D-glycero-beta-D-manno-Heptose 1,7-bisphosphate (R05646, EC 2.7.1.167). Catalysed by D-glycero-beta-D-manno-heptose-7-phosphate kinase: APZ15_08960.
3. D-glycero-beta-D-manno-Heptose 1,7-bisphosphate => D-glycero-beta-D-manno-Heptose 1-phosphate. D-glycero-beta-D-manno-Heptose 1,7-bisphosphate + H2O <=> D-glycero-beta-D-manno-Heptose 1-phosphate + Orthophosphate (R05647, EC 3.1.3.82). Catalysed by D-glycero-D-manno-heptose 1,7-bisphosphate phosphatase: APZ15_01375.
4. D-glycero-beta-D-manno-Heptose 1-phosphate => ADP-D-glycero-beta-D-manno-heptose. ATP + D-glycero-beta-D-manno-Heptose 1-phosphate <=> Diphosphate + ADP-D-glycero-beta-D-manno-heptose (R05644, EC 2.7.7.70). Catalysed by D-glycero-beta-D-manno-heptose 1-phosphate adenylyltransferase: APZ15_02415.
5. ADP-D-glycero-beta-D-manno-heptose <=> ADP-L-glycero-beta-D-manno-heptose (R05176, EC 5.1.3.20). Catalysed by ADP-L-glycero-D-manno-heptose 6-epimerase: APZ15_08965.

[CMP-KDO biosynthesis, ribulose-5P => CMP-KDO (module M00063, complete in this genome)]
1. D-Ribulose 5-phosphate <=> D-Arabinose 5-phosphate. D-Arabinose 5-phosphate <=> D-Ribulose 5-phosphate (R01530, EC 5.3.1.13). Catalysed by arabinose-5-phosphate isomerase: APZ15_01795.
2. D-Arabinose 5-phosphate => 3-Deoxy-D-manno-octulosonate 8-phosphate. 3-Deoxy-D-manno-octulosonate 8-phosphate + Orthophosphate <=> Phosphoenolpyruvate + D-Arabinose 5-phosphate + H2O (R03254, EC 2.5.1.55). Catalysed by 2-dehydro-3-deoxyphosphooctonate aldolase (KDO 8-P synthase): APZ15_15785.
3. 3-Deoxy-D-manno-octulosonate 8-phosphate => 3-Deoxy-D-manno-octulosonate. 3-Deoxy-D-manno-octulosonate 8-phosphate + H2O <=> 3-Deoxy-D-manno-octulosonate + Orthophosphate (R03350, EC 3.1.3.45). Catalysed by 3-deoxy-D-manno-octulosonate 8-phosphate phosphatase (KDO 8-P phosphatase): APZ15_01800.
4. 3-Deoxy-D-manno-octulosonate => CMP-3-deoxy-D-manno-octulosonate. CTP + 3-Deoxy-D-manno-octulosonate <=> Diphosphate + CMP-3-deoxy-D-manno-octulosonate (R03351, EC 2.7.7.38). Catalysed by 3-deoxy-manno-octulosonate cytidylyltransferase (CMP-KDO synthetase): APZ15_00645.

[dTDP-L-Rha biosynthesis, Glc-1P => dTDP-L-Rha (module M00793, complete in this genome)]
1. D-Glucose 1-phosphate => dTDP-glucose. dTTP + D-Glucose 1-phosphate <=> Diphosphate + dTDP-glucose (R02328, EC 2.7.7.24). Catalysed by glucose-1-phosphate thymidylyltransferase: APZ15_07485, APZ15_08065.
2. dTDP-glucose => dTDP-4-oxo-6-deoxy-D-glucose. dTDP-glucose <=> dTDP-4-oxo-6-deoxy-D-glucose + H2O (R06513, EC 4.2.1.46). Catalysed by dTDP-glucose 4,6-dehydratase: APZ15_07475, APZ15_08060.
3. dTDP-4-oxo-6-deoxy-D-glucose <=> dTDP-4-dehydro-beta-L-rhamnose (R06514, EC 5.1.3.13). Catalysed by dTDP-4-dehydrorhamnose 3,5-epimerase: APZ15_07490, APZ15_08070.
4. dTDP-4-dehydro-beta-L-rhamnose => dTDP-L-rhamnose. dTDP-L-rhamnose + NADP+ <=> dTDP-4-dehydro-beta-L-rhamnose + NADPH + H+ (R02777, EC 1.1.1.133). Catalysed by dTDP-4-dehydrorhamnose reductase: APZ15_07480, APZ15_08075, APZ15_33660.

[GDP-6-deoxy-Tal biosynthesis, GDP-Man => GDP-6-deoxy-Tal (module M01019, complete in this genome)]
1. GDP-mannose => GDP-4-dehydro-6-deoxy-D-mannose. GDP-mannose <=> GDP-4-dehydro-6-deoxy-D-mannose + H2O (R00888, EC 4.2.1.47). Catalysed by GDPmannose 4,6-dehydratase: APZ15_19415.
2. GDP-4-dehydro-6-deoxy-D-mannose => GDP-6-deoxy-D-talose. GDP-6-deoxy-D-talose + NAD+ <=> GDP-4-dehydro-6-deoxy-D-mannose + NADH + H+ (R03396, EC 1.1.1.135). Catalysed by GDP-6-deoxy-D-talose 4-dehydrogenase: APZ15_19420. Alternatively: GDP-6-deoxy-D-talose + NADP+ <=> GDP-4-dehydro-6-deoxy-D-mannose + NADPH + H+ (R03398, EC 1.1.1.135). Catalysed by GDP-6-deoxy-D-talose 4-dehydrogenase: APZ15_19420.

[Und-P-alpha-L-Ara4N biosynthesis, UDP-Glc => UDP-L-Ara4FN => Und-P-alpha-L-Ara4N (module M00761, partly present)]
1. UDP-glucose => UDP-glucuronate. UDP-glucose + H2O + 2 NAD+ <=> UDP-glucuronate + 2 NADH + 2 H+ (R00286, EC 1.1.1.22). Catalysed by UDPglucose 6-dehydrogenase: APZ15_08955, APZ15_20155, APZ15_28695.
2. UDP-glucuronate => UDP-L-Ara4O. Reaction R07658. No gene is listed for this step.
3. UDP-L-Ara4O => UDP-L-Ara4N. Reaction R07659. No gene is listed for this step.
4. UDP-L-Ara4N => UDP-L-Ara4FN. Reaction R07660. No gene is listed for this step.
5. UDP-L-Ara4FN => Undecaprenyl phosphate alpha-L-Ara4FN. UDP-L-Ara4FN + di-trans,poly-cis-Undecaprenyl phosphate <=> Undecaprenyl phosphate alpha-L-Ara4FN + UDP (R07661, EC 2.4.2.53). Catalysed by undecaprenyl-phosphate 4-deoxy-4-formamido-L-arabinose transferase: APZ15_14255.
6. Undecaprenyl phosphate alpha-L-Ara4FN => Undecaprenyl phosphate alpha-L-Ara4N. Undecaprenyl phosphate alpha-L-Ara4FN + H2O <=> Undecaprenyl phosphate alpha-L-Ara4N + Formate (R07662, EC 3.5.1.-). Catalysed by undecaprenyl phosphate-alpha-L-ara4FN deformylase: APZ15_14270.

[GDP-DDmanHep biosynthesis, sedoheptulose-7P => GDP-DDmanHep (module M01028, partly present)]
1. Sedoheptulose 7-phosphate <=> D-glycero-alpha-D-manno-Heptose 7-phosphate (R09769, EC 5.3.1.28). Catalysed by D-sedoheptulose 7-phosphate isomerase: APZ15_05010.
2. D-glycero-alpha-D-manno-Heptose 7-phosphate => D-glycero-alpha-D-manno-Heptose 1,7-bisphosphate. Reaction R09770. No gene is listed for this step.
3. D-glycero-alpha-D-manno-Heptose 1,7-bisphosphate => D-glycero-alpha-D-manno-Heptose 1-phosphate. D-glycero-alpha-D-manno-Heptose 1,7-bisphosphate + H2O <=> D-glycero-alpha-D-manno-Heptose 1-phosphate + Orthophosphate (R09771, EC 3.1.3.83). Catalysed by D-glycero-D-manno-heptose 1,7-bisphosphate phosphatase: APZ15_01375.
4. D-glycero-alpha-D-manno-Heptose 1-phosphate => GDP-D-glycero-alpha-D-manno-heptose. Reaction R09772. No gene is listed for this step.

[Further reactions]
- CDP-4-dehydro-6-deoxy-D-glucose => CDP-4-dehydro-3,6-dideoxy-D-glucose. CDP-4-dehydro-3,6-dideoxy-D-glucose + NAD+ + H2O <=> CDP-4-dehydro-6-deoxy-D-glucose + NADH + H+ (R03391, EC 1.17.1.1). Catalysed by CDP-4-dehydro-6-deoxyglucose reductase, E3: APZ15_00365.
- CDP-4-dehydro-6-deoxy-D-glucose => CDP-4-dehydro-3,6-dideoxy-D-glucose. CDP-4-dehydro-3,6-dideoxy-D-glucose + NADP+ + H2O <=> CDP-4-dehydro-6-deoxy-D-glucose + NADPH + H+ (R03392, EC 1.17.1.1). Catalysed by CDP-4-dehydro-6-deoxyglucose reductase, E3: APZ15_00365.
- dTDP-4-oxo-6-deoxy-D-glucose => dTDP-4-amino-4,6-dideoxy-D-glucose. dTDP-4-amino-4,6-dideoxy-D-glucose + 2-Oxoglutarate <=> dTDP-4-oxo-6-deoxy-D-glucose + L-Glutamate (R02773, EC 2.6.1.33). Catalysed by dTDP-4-amino-4,6-dideoxy-D-glucose transaminase: APZ15_04740.
- UDP-N-acetyl-alpha-D-glucosamine <=> UDP-N-acetyl-D-mannosamine (R00420, EC 5.1.3.14). Catalysed by UDP-N-acetylglucosamine 2-epimerase (non-hydrolysing): APZ15_08085, APZ15_10395.
- D-Mannose 1-phosphate <=> GDP-mannose. GTP + D-Mannose 1-phosphate <=> Diphosphate + GDP-mannose (R00885, EC 2.7.7.13). Catalysed by mannose-1-phosphate guanylyltransferase / mannose-6-phosphate isomerase: cpsB (APZ15_08110), APZ15_17970, cpsB (APZ15_20165).
- D-Glucose 1-phosphate <=> UDP-glucose. UTP + D-Glucose 1-phosphate <=> Diphosphate + UDP-glucose (R00289, EC 2.7.7.9). Catalysed by UTP--glucose-1-phosphate uridylyltransferase: APZ15_11040, APZ15_19380.
- N-Acetyl-alpha-D-glucosamine 1-phosphate => UDP-N-acetyl-alpha-D-glucosamine. UTP + N-Acetyl-alpha-D-glucosamine 1-phosphate <=> Diphosphate + UDP-N-acetyl-alpha-D-glucosamine (R00416, EC 2.7.7.23). Catalysed by bifunctional UDP-N-acetylglucosamine pyrophosphorylase / glucosamine-1-phosphate N-acetyltransferase: APZ15_02815.

[Modules complete in this genome]
- CMP-KDO biosynthesis, ribulose-5P => CMP-KDO (M00063)
- ADP-LDmanHep biosynthesis, sedoheptulose-7P => ADP-LDmanHep (M00064)
- dTDP-L-Rha biosynthesis, Glc-1P => dTDP-L-Rha (M00793)
- GDP-6-deoxy-Tal biosynthesis, GDP-Man => GDP-6-deoxy-Tal (M01019)
